One subsystem of SRR9274651.asm1 (Gibbons-Lab/2021_microbiome_course_data), a genome-scale metabolic model of an organism or community that the file does not name: 41 reactions and 23 genes.
The model file names no subsystems; reactions are grouped by the subsystem or pathway that their identifiers have in BiGG, VMH, KEGG or MetaCyc, so a group may be only a fragment of its pathway.

1. 2-Acetolactate methylmutase
   (S)-2-Acetolactate -> 2-Oxo-3-hydroxyisovalerate  (cytosol)
   Genes: k141_1_204

2. (R)-2,3-Dihydroxy-3-methylbutanoate:NADP+ oxidoreductase
   (R)-2,3-Dihydroxy-3-methylbutanoate + NADP+ <-> 2-Oxo-3-hydroxyisovalerate + H+ + NADPH  (cytosol)
   Genes: k141_1_204

3. 2 methylbutanal dehydrogenase acid forming
   2 methylbutyraldehyde + H2O + NAD+ <-> 2 methyl butanoic acid + 2 H+ + NADH  (cytosol)

4. Acetolactate synthase, EC 2.2.1.6
   (S)-2-Acetolactate + Thiamine diphosphate <-> Hydroxy ethyl Thiamin diphosphate + Pyruvate  (cytosol)

5. O3-Acetyl-L-serine acetate-lyase (adding hydrogen sulfide)
   O-Acetyl-L-serine + Reduced thioredoxin + Thiosulfate -> Acetate + L-Cysteine + Sulfite + Oxidized thioredoxin + H+  (cytosol)
   Genes: k141_11_189

6. Aspartate transaminase
   2-Oxoglutarate + L-Cysteine -> L-Glutamate + Mercaptopyruvate  (cytosol)
   Genes: k141_1_371

7. Aminopeptidase
   Ala L glu L + H2O <-> L-Alanine + L-Glutamate  (cytosol)
   Genes: k141_10_119

8. L-alanine dehydrogenase, EC 1.4.1.1
   L-Alanine + H2O + NAD+ -> H+ + NADH + Ammonium + Pyruvate  (cytosol)
   Genes: k141_12_172

9. Aminopeptidase
   Ala L asp L + H2O <-> L-Alanine + L-Aspartate  (cytosol)
   Genes: k141_10_119

10. Aminopeptidase
   H2O + H+ + Met L ala L C8H16N2O3S <-> L-Alanine + L-Methionine  (cytosol)
   Genes: k141_10_119

11. Aminopeptidase
   Gly asp L + H2O <-> L-Aspartate + Glycine  (cytosol)
   Genes: k141_10_119

12. Argininosuccinate synthase, reversible
   L-Aspartate + ATP + L-Citrulline -> AMP + N(omega)-(L-Arginino)succinate + Diphosphate + H+  (cytosol)
   Genes: k141_16_34

13. Aminopeptidase
   Gly asn L + H2O <-> L-Asparagine + Glycine  (cytosol)
   Genes: k141_10_119

14. Aminopeptidase
   Gly glu L + H2O <-> L-Glutamate + Glycine  (cytosol)
   Genes: k141_10_119

15. Ornithine transacetylase, EC 2.3.1.35
   N2-Acetyl-L-ornithine + L-Glutamate <-> N-Acetyl-L-glutamate + Ornithine  (cytosol)
   Genes: k141_16_39

16. Ornithine carbamoyltransferase
   Carbamoyl phosphate + Ornithine <-> L-Citrulline + H+ + Phosphate  (cytosol)
   Genes: k141_16_36

17. Aminopeptidase
   Gly pro L C7H12N2O3 + H2O -> Glycine + H+ + L-Proline  (cytosol)
   Genes: k141_10_119

18. Aminopeptidase
   H2O + Proline-histidine-glutamine tripeptide -> L-Glutamate + L-Histidine + L-Proline  (cytosol)
   Genes: k141_10_119

19. Aminopeptidase
   H2O + Serine-glutamine-glycine tripeptide -> L-Glutamate + Glycine + L-Serine  (cytosol)
   Genes: k141_10_119

20. Carbamoyl-phosphate synthase (glutamine-hydrolysing)
   2 ATP + L-Glutamine + H2O + Bicarbonate -> 2 ADP + Carbamoyl phosphate + L-Glutamate + 2 H+ + Phosphate  (cytosol)
   Genes: k141_11_140 and k141_11_141

21. Chorismate synthase
   5-O-(1-Carboxyvinyl)-3-phosphoshikimate -> Chorismate + Phosphate  (cytosol)
   Genes: k141_12_193

22. Cystathionine gamma-lyase
   O-Acetyl-L-serine + L-Homocysteine -> Acetate + L-Cystathionine + H+  (cytosol)
   Genes: k141_11_188

23. 3-dehydroquinate synthase
   2-Dehydro-3-deoxy-D-arabino-heptonate 7-phosphate -> 3-Dehydroquinate + Phosphate  (cytosol)
   Genes: k141_12_192

24. Homoserine kinase
   ATP + L-Homoserine -> ADP + O-Phospho-L-homoserine + H+  (cytosol)
   Genes: k141_1_34

25. 3-isopropylmalate dehydrogenase
   3-Carboxy-2-hydroxy-4-methylpentanoate + NAD+ -> (2S)-2-isopropyl-3-oxosuccinate + H+ + NADH  (cytosol)
   Genes: k141_8_5

26. (2S)-2-isopropyl-3-oxosuccinate decarboxylation (spontaneous)
   (2S)-2-isopropyl-3-oxosuccinate + H+ -> 4-Methyl-2-oxopentanoate + CO2  (cytosol)

27. L-Histidinol NAD oxidoreductase
   L-Histidinol + NAD+ -> H+ + L-Histidinal + NADH  (cytosol)
   Genes: k141_10_166

28. L-Histidinal NAD oxidoreductase
   H2O + L-Histidinal + NAD+ -> 2 H+ + L-Histidine + NADH  (cytosol)
   Genes: k141_10_166

29. 5-methyltetrahydropteroyltriglutamate methyltransferase
   S-Adenosyl-L-homocysteine + H+ + 5 Methyltetrahydropteroyltri L glutamate C25H36N8O12 <-> S-Adenosyl-L-methionine + Tetrahydropteroyltri L glutamate C24H34N8O12  (cytosol)
   Genes: k141_12_138

30. Pyridoxal-5-phosphate synthase
   Glyceraldehyde 3-phosphate + L-Glutamine + Alpha-D-Ribose 5-phosphate -> L-Glutamate + 3 H2O + H+ + Phosphate + Pyridoxal 5'-phosphate  (cytosol)
   Genes: k141_1_25 and k141_1_26

31. Pyridoxal-5-phosphate synthase
   Glyceraldehyde 3-phosphate + L-Glutamine + D-Ribulose 5-phosphate -> L-Glutamate + 3 H2O + H+ + Phosphate + Pyridoxal 5'-phosphate  (cytosol)
   Genes: k141_1_25 and k141_1_26

32. Phosphoribosyl-ATP pyrophosphatase
   H2O + 1-(5-Phosphoribosyl)-ATP -> Diphosphate + 1-(5-Phosphoribosyl)-AMP + H+  (cytosol)
   Genes: k141_12_105

33. 2 oxobutanoyl coa phosphotransacetylation
   2-Methylbutanoyl-CoA + Phosphate -> 2 methylbutanoyl p + CoA  (cytosol)
   Genes: k141_12_210

34. 2 methylbutanoyl p acyl kinase
   2 methylbutanoyl p + ADP -> 2 methyl butanoic acid + ATP  (cytosol)
   Genes: k141_12_209

35. Isovaleryl coa phosphotransacetylation
   Isovaleryl-CoA + Phosphate -> CoA + Isovaleryl phosphate  (cytosol)
   Genes: k141_12_210

36. Isovaleryl p acyl kinase
   ADP + Isovaleryl phosphate -> 3 methylbutanoic acid + ATP  (cytosol)
   Genes: k141_12_209

37. Isobutyryl phosphotransacetylase
   Isobutyryl-CoA + Phosphate -> CoA + Isobutyryl phosphate  (cytosol)
   Genes: k141_12_210

38. Isobutyryl p acyl kinase
   ADP + Isobutyryl phosphate -> 2 methylpropanoic acid + ATP  (cytosol)
   Genes: k141_12_209

39. 2 methylpropanoic acid transport H symport
   2 methylpropanoic acid [cytosol] + H+ [cytosol] <-> 2 methylpropanoic acid [extracellular space] + H+ [extracellular space]

40. Phospho-threonine phosphatase
   H2O + L-Threonine O-3-phosphate <-> Phosphate + L-Threonine  (cytosol)
   Genes: k141_1_165

41. Phenylpyruvate oxidation chemical
   O2 + Phenylpyruvate -> Benzaldehyde + H+ + Oxalate  (cytosol)

Genes: k141_1_204, k141_12_209, k141_11_189, k141_12_172, k141_10_119, k141_16_34, k141_1_371, k141_11_140, k141_11_141, k141_12_193, k141_11_188, k141_12_192, k141_1_34, k141_8_5, k141_10_166, k141_12_138, k141_16_36, k141_16_39, k141_1_25, k141_1_26, k141_12_105, k141_12_210, k141_1_165

Subsystem: Amino Acid Metabolism